One subsystem of SGB_006 (petemeng/metagenomics-best-practices), a genome-scale metabolic model of an organism or community that the file does not name: 18 reactions and 21 genes.

1. ATP:acetate phosphotransferase, EC 2.7.2.1
   ATP + Acetate ⇌ ADP + Acetylphosphate  (cytosol)
   Genes: SGB_006__k141_15691_3 or SGB_006__k141_47639_2

2. acetyl-CoA:phosphate acetyltransferase, EC 2.3.1.8
   Phosphate + Acetyl-CoA ⇌ CoA + Acetylphosphate  (cytosol)
   Genes: SGB_006__k141_15691_2

3. (S)-malate:NAD+ oxidoreductase, EC 1.1.1.37
   NAD + L-Malate ⇌ H+ + NADH + Oxaloacetate  (cytosol)
   Genes: SGB_006__k141_56381_1

4. (S)-Lactate:NAD+ oxidoreductase, EC 1.1.1.27
   NAD + L-Lactate ⇌ H+ + Pyruvate + NADH  (cytosol)
   Genes: SGB_006__k141_8328_4

5. Acetyl-CoA:formate C-acetyltransferase, EC 2.3.1.54
   Pyruvate + CoA → Acetyl-CoA + Formate  (cytosol)
   Genes: SGB_006__k141_15691_6

6. (S)-malate hydro-lyase (fumarate-forming), EC 4.2.1.2
   L-Malate ⇌ H2O + Fumarate  (cytosol)
   Genes: SGB_006__k141_39659_13 or SGB_006__k141_5049_6 or SGB_006__k141_6402_3

7. fumarate reductase, EC 1.3.5.1
   Fumarate + Menaquinol 8 → Succinate + Menaquinone 8  (cytosol)
   Genes: SGB_006__k141_1187_10 or SGB_006__k141_39659_10 or SGB_006__k141_39659_9 or SGB_006__k141_45674_4 or SGB_006__k141_49845_2 or SGB_006__k141_54626_13 or SGB_006__k141_8502_6

8. fumarate reductase complex (i.e. FRD, involved in anaerobic respiration, repressed in aerobic respiration), EC 1.3.5.1
   Succinate + Ubiquinone-8 → Fumarate + Ubiquinol-8  (cytosol)
   Genes: SGB_006__k141_1187_10 or SGB_006__k141_39659_10 or SGB_006__k141_39659_9 or SGB_006__k141_45674_4 or SGB_006__k141_49845_2 or SGB_006__k141_54626_13 or SGB_006__k141_8502_6

9. fumarate reductase, EC 1.3.5.1
   Fumarate + 2-Demethylmenaquinol 8 → Succinate + 2-Demethylmenaquinone 8  (cytosol)
   Genes: SGB_006__k141_1187_10 or SGB_006__k141_39659_10 or SGB_006__k141_39659_9 or SGB_006__k141_45674_4 or SGB_006__k141_49845_2 or SGB_006__k141_54626_13 or SGB_006__k141_8502_6

10. Succinic dehydrogenase, EC 1.3.5.1
   Succinate + Ubiquinone-6 → Fumarate + Ubiquinol-6  (cytosol)
   Genes: SGB_006__k141_1187_10 or SGB_006__k141_39659_10 or SGB_006__k141_39659_9 or SGB_006__k141_45674_4 or SGB_006__k141_49845_2 or SGB_006__k141_54626_13 or SGB_006__k141_8502_6

11. fumarate reductase, EC 1.3.5.1
   Fumarate + Menaquinol6 → Succinate + Menaquinone6  (cytosol)
   Genes: SGB_006__k141_1187_10 or SGB_006__k141_39659_10 or SGB_006__k141_39659_9 or SGB_006__k141_45674_4 or SGB_006__k141_49845_2 or SGB_006__k141_54626_13 or SGB_006__k141_8502_6

12. succinate dehydrogenase (menaquinol 7:0 proton), EC 1.3.5.1
   Fumarate [cytosol] + mql7 [extracellular space] ⇌ Succinate [cytosol] + Menaquinone 7 [extracellular space]
   Genes: SGB_006__k141_1187_10 or SGB_006__k141_39659_10 or SGB_006__k141_39659_9 or SGB_006__k141_45674_4 or SGB_006__k141_49845_2 or SGB_006__k141_54626_13 or SGB_006__k141_8502_6

13. succinate dehydrogenase (methylmenaquinol 7: 0proton), EC 1.3.5.1
   Fumarate [cytosol] + methymenaquinol 7 [extracellular space] → Succinate [cytosol] + methylmenaquinone 7 [extracellular space]
   Genes: SGB_006__k141_1187_10 or SGB_006__k141_39659_10 or SGB_006__k141_39659_9 or SGB_006__k141_45674_4 or SGB_006__k141_49845_2 or SGB_006__k141_54626_13 or SGB_006__k141_8502_6

14. ATP:propanoate phosphotransferase, EC 2.7.2.15, 2.7.2.1
   ATP + Propionate ⇌ ADP + Propionyl phosphate  (cytosol)
   Genes: SGB_006__k141_15691_3 or SGB_006__k141_47639_2

15. 3-Mercaptolactate:NAD+ oxidoreductase, EC 1.1.1.27
   NAD + 3-Mercaptolactate ⇌ H+ + NADH + Mercaptopyruvate  (cytosol)
   Genes: SGB_006__k141_8328_4

16. 3-(3,5-Diiodo-4-hydroxyphenyl)lactate:NAD+ oxidoreductase, EC 1.1.1.37
   NAD + 3-(3,5-Diiodo-4-hydroxyphenyl)lactate ⇌ H+ + NADH + 3,5-Diiodo-4-hydroxyphenylpyruvate  (cytosol)
   Genes: SGB_006__k141_56381_1

17. propanoyl-CoA:formate C-propanoyltransferase, EC 2.3.1.-, 2.3.1.54
   CoA + 2-Oxobutyrate → Formate + Propionyl-CoA  (cytosol)
   Genes: SGB_006__k141_15691_6

18. methylmalonyl-CoA carboxy-lyase, EC 4.1.1.9
   H+ + L-methylmalonyl-CoA → CO2 + Propionyl-CoA  (cytosol)
   Genes: SGB_006__k141_31163_2 or SGB_006__k141_14574_10 or SGB_006__k141_30010_7 or SGB_006__k141_46508_5 or SGB_006__k141_48981_3

Subsystem: (S)-lactate fermentation to propanoate, acetate and hydrogen